Pathway: Fatty acid metabolism - Prochlorococcus sp. MIT 0604
KEGG pathway prc01212
Organism: Prochlorococcus sp. MIT 0604 (Prokaryotes > Bacteria > Cyanobacteriota > Prochlorococcus)
Derived from the reference map by orthology, which does not show that the pathway is active here.
Class: Pathway map

## Fatty acid biosynthesis, elongation (module M00083, complete in this genome)
1. Acetyl-[acyl-carrier protein] + Malonyl-[acyl-carrier protein] => Acetoacetyl-[acp]. Acetyl-[acyl-carrier protein] + Malonyl-[acyl-carrier protein] <=> Acetoacetyl-[acp] + CO2 + Acyl-carrier protein (R04355, EC 2.3.1.179). Catalysed by 3-oxoacyl-[acyl-carrier-protein] synthase II: EW14_1967.
2. Acetoacetyl-[acp] => (3R)-3-Hydroxybutanoyl-[acyl-carrier protein]. (3R)-3-Hydroxybutanoyl-[acyl-carrier protein] + NADP+ <=> Acetoacetyl-[acp] + NADPH + H+ (R04533, EC 1.1.1.100). Catalysed by 3-oxoacyl-[acyl-carrier protein] reductase: EW14_0496.
3. (3R)-3-Hydroxybutanoyl-[acyl-carrier protein] => But-2-enoyl-[acyl-carrier protein]. (3R)-3-Hydroxybutanoyl-[acyl-carrier protein] <=> But-2-enoyl-[acyl-carrier protein] + H2O (R04428, EC 4.2.1.59). Catalysed by 3-hydroxyacyl-[acyl-carrier-protein] dehydratase: EW14_1639.
4. But-2-enoyl-[acyl-carrier protein] => Butyryl-[acp]. Butyryl-[acp] + NAD+ <=> But-2-enoyl-[acyl-carrier protein] + NADH + H+ (R04429, EC 1.3.1.9). Catalysed by enoyl-[acyl-carrier protein] reductase I: EW14_0326. Alternatively: Butyryl-[acp] + NADP+ <=> But-2-enoyl-[acyl-carrier protein] + NADPH + H+ (R04430, EC 1.3.1.10). Catalysed by enoyl-[acyl-carrier protein] reductase I: EW14_0326.
5. Butyryl-[acp] + Malonyl-[acyl-carrier protein] => 3-Oxohexanoyl-[acp]. Butyryl-[acp] + Malonyl-[acyl-carrier protein] <=> 3-Oxohexanoyl-[acp] + CO2 + Acyl-carrier protein (R04952, EC 2.3.1.179). Catalysed by 3-oxoacyl-[acyl-carrier-protein] synthase II: EW14_1967.
6. 3-Oxohexanoyl-[acp] => (3R)-3-Hydroxyhexanoyl-[acyl-carrier protein]. (3R)-3-Hydroxyhexanoyl-[acyl-carrier protein] + NADP+ <=> 3-Oxohexanoyl-[acp] + NADPH + H+ (R04953, EC 1.1.1.100). Catalysed by 3-oxoacyl-[acyl-carrier protein] reductase: EW14_0496.
7. (3R)-3-Hydroxyhexanoyl-[acyl-carrier protein] => trans-Hex-2-enoyl-[acp]. (3R)-3-Hydroxyhexanoyl-[acyl-carrier protein] <=> trans-Hex-2-enoyl-[acp] + H2O (R04954, EC 4.2.1.59). Catalysed by 3-hydroxyacyl-[acyl-carrier-protein] dehydratase: EW14_1639.
8. trans-Hex-2-enoyl-[acp] => Hexanoyl-[acp]. Hexanoyl-[acp] + NAD+ <=> trans-Hex-2-enoyl-[acp] + NADH + H+ (R04955, EC 1.3.1.9). Catalysed by enoyl-[acyl-carrier protein] reductase I: EW14_0326. Alternatively: Hexanoyl-[acp] + NADP+ <=> trans-Hex-2-enoyl-[acp] + NADPH + H+ (R04956, EC 1.3.1.10). Catalysed by enoyl-[acyl-carrier protein] reductase I: EW14_0326.
9. Hexanoyl-[acp] + Malonyl-[acyl-carrier protein] => 3-Oxooctanoyl-[acp]. Hexanoyl-[acp] + Malonyl-[acyl-carrier protein] <=> 3-Oxooctanoyl-[acp] + CO2 + Acyl-carrier protein (R04957, EC 2.3.1.179). Catalysed by 3-oxoacyl-[acyl-carrier-protein] synthase II: EW14_1967.
10. 3-Oxooctanoyl-[acp] => (3R)-3-Hydroxyoctanoyl-[acyl-carrier protein]. (3R)-3-Hydroxyoctanoyl-[acyl-carrier protein] + NADP+ <=> 3-Oxooctanoyl-[acp] + NADPH + H+ (R04536, EC 1.1.1.100). Catalysed by 3-oxoacyl-[acyl-carrier protein] reductase: EW14_0496.
11. (3R)-3-Hydroxyoctanoyl-[acyl-carrier protein] => trans-Oct-2-enoyl-[acp]. (3R)-3-Hydroxyoctanoyl-[acyl-carrier protein] <=> trans-Oct-2-enoyl-[acp] + H2O (R04537, EC 4.2.1.59). Catalysed by 3-hydroxyacyl-[acyl-carrier-protein] dehydratase: EW14_1639.
12. trans-Oct-2-enoyl-[acp] => Octanoyl-[acp]. Octanoyl-[acp] + NAD+ <=> trans-Oct-2-enoyl-[acp] + NADH + H+ (R04958, EC 1.3.1.9). Catalysed by enoyl-[acyl-carrier protein] reductase I: EW14_0326. Alternatively: Octanoyl-[acp] + NADP+ <=> trans-Oct-2-enoyl-[acp] + NADPH + H+ (R04959, EC 1.3.1.10). Catalysed by enoyl-[acyl-carrier protein] reductase I: EW14_0326.
13. Octanoyl-[acp] + Malonyl-[acyl-carrier protein] => 3-Oxodecanoyl-[acp]. Octanoyl-[acp] + Malonyl-[acyl-carrier protein] <=> 3-Oxodecanoyl-[acp] + CO2 + Acyl-carrier protein (R04960, EC 2.3.1.179). Catalysed by 3-oxoacyl-[acyl-carrier-protein] synthase II: EW14_1967.
14. 3-Oxodecanoyl-[acp] => (3R)-3-Hydroxydecanoyl-[acyl-carrier protein]. (3R)-3-Hydroxydecanoyl-[acyl-carrier protein] + NADP+ <=> 3-Oxodecanoyl-[acp] + NADPH (R04534, EC 1.1.1.100). Catalysed by 3-oxoacyl-[acyl-carrier protein] reductase: EW14_0496.
15. (3R)-3-Hydroxydecanoyl-[acyl-carrier protein] => trans-Dec-2-enoyl-[acp]. (3R)-3-Hydroxydecanoyl-[acyl-carrier protein] <=> trans-Dec-2-enoyl-[acp] + H2O (R04535, EC 4.2.1.59). Catalysed by 3-hydroxyacyl-[acyl-carrier-protein] dehydratase: EW14_1639.
16. trans-Dec-2-enoyl-[acp] => Decanoyl-[acp]. Decanoyl-[acp] + NAD+ <=> trans-Dec-2-enoyl-[acp] + NADH + H+ (R04961, EC 1.3.1.9). Catalysed by enoyl-[acyl-carrier protein] reductase I: EW14_0326. Alternatively: Decanoyl-[acp] + NADP+ <=> trans-Dec-2-enoyl-[acp] + NADPH + H+ (R04962, EC 1.3.1.10). Catalysed by enoyl-[acyl-carrier protein] reductase I: EW14_0326.
17. Decanoyl-[acp] + Malonyl-[acyl-carrier protein] => 3-Oxododecanoyl-[acp]. Decanoyl-[acp] + Malonyl-[acyl-carrier protein] <=> 3-Oxododecanoyl-[acp] + CO2 + Acyl-carrier protein (R04963, EC 2.3.1.179). Catalysed by 3-oxoacyl-[acyl-carrier-protein] synthase II: EW14_1967.
18. 3-Oxododecanoyl-[acp] => (3R)-3-Hydroxydodecanoyl-[acyl-carrier protein]. (3R)-3-Hydroxydodecanoyl-[acyl-carrier protein] + NADP+ <=> 3-Oxododecanoyl-[acp] + NADPH + H+ (R04964, EC 1.1.1.100). Catalysed by 3-oxoacyl-[acyl-carrier protein] reductase: EW14_0496.
19. (3R)-3-Hydroxydodecanoyl-[acyl-carrier protein] => trans-Dodec-2-enoyl-[acp]. (3R)-3-Hydroxydodecanoyl-[acyl-carrier protein] <=> trans-Dodec-2-enoyl-[acp] + H2O (R04965, EC 4.2.1.59). Catalysed by 3-hydroxyacyl-[acyl-carrier-protein] dehydratase: EW14_1639.
20. trans-Dodec-2-enoyl-[acp] => Dodecanoyl-[acyl-carrier protein]. Dodecanoyl-[acyl-carrier protein] + NAD+ <=> trans-Dodec-2-enoyl-[acp] + NADH + H+ (R04724, EC 1.3.1.9). Catalysed by enoyl-[acyl-carrier protein] reductase I: EW14_0326. Alternatively: Dodecanoyl-[acyl-carrier protein] + NADP+ <=> trans-Dodec-2-enoyl-[acp] + NADPH + H+ (R04725, EC 1.3.1.10). Catalysed by enoyl-[acyl-carrier protein] reductase I: EW14_0326.
21. Dodecanoyl-[acyl-carrier protein] + Malonyl-[acyl-carrier protein] => 3-Oxotetradecanoyl-[acp]. Dodecanoyl-[acyl-carrier protein] + Malonyl-[acyl-carrier protein] <=> 3-Oxotetradecanoyl-[acp] + CO2 + Acyl-carrier protein (R04726, EC 2.3.1.179). Catalysed by 3-oxoacyl-[acyl-carrier-protein] synthase II: EW14_1967.
22. 3-Oxotetradecanoyl-[acp] => (3R)-3-Hydroxytetradecanoyl-[acyl-carrier protein]. (3R)-3-Hydroxytetradecanoyl-[acyl-carrier protein] + NADP+ <=> 3-Oxotetradecanoyl-[acp] + NADPH + H+ (R04566, EC 1.1.1.100). Catalysed by 3-oxoacyl-[acyl-carrier protein] reductase: EW14_0496.
23. (3R)-3-Hydroxytetradecanoyl-[acyl-carrier protein] => trans-Tetradec-2-enoyl-[acp]. (3R)-3-Hydroxytetradecanoyl-[acyl-carrier protein] <=> trans-Tetradec-2-enoyl-[acp] + H2O (R04568, EC 4.2.1.59). Catalysed by 3-hydroxyacyl-[acyl-carrier-protein] dehydratase: EW14_1639.
24. trans-Tetradec-2-enoyl-[acp] => Tetradecanoyl-[acp]. Tetradecanoyl-[acp] + NAD+ <=> trans-Tetradec-2-enoyl-[acp] + NADH + H+ (R04966, EC 1.3.1.9). Catalysed by enoyl-[acyl-carrier protein] reductase I: EW14_0326. Alternatively: Tetradecanoyl-[acp] + NADP+ <=> trans-Tetradec-2-enoyl-[acp] + NADPH + H+ (R04967, EC 1.3.1.10). Catalysed by enoyl-[acyl-carrier protein] reductase I: EW14_0326.
25. Tetradecanoyl-[acp] + Malonyl-[acyl-carrier protein] => 3-Oxohexadecanoyl-[acp]. Tetradecanoyl-[acp] + Malonyl-[acyl-carrier protein] <=> 3-Oxohexadecanoyl-[acp] + CO2 + Acyl-carrier protein (R04968, EC 2.3.1.179). Catalysed by 3-oxoacyl-[acyl-carrier-protein] synthase II: EW14_1967.
26. 3-Oxohexadecanoyl-[acp] => (3R)-3-Hydroxypalmitoyl-[acyl-carrier protein]. (3R)-3-Hydroxypalmitoyl-[acyl-carrier protein] + NADP+ <=> 3-Oxohexadecanoyl-[acp] + NADPH + H+ (R04543, EC 1.1.1.100). Catalysed by 3-oxoacyl-[acyl-carrier protein] reductase: EW14_0496.
27. (3R)-3-Hydroxypalmitoyl-[acyl-carrier protein] => trans-Hexadec-2-enoyl-[acp]. (3R)-3-Hydroxypalmitoyl-[acyl-carrier protein] <=> trans-Hexadec-2-enoyl-[acp] + H2O (R04544, EC 4.2.1.59). Catalysed by 3-hydroxyacyl-[acyl-carrier-protein] dehydratase: EW14_1639.
28. trans-Hexadec-2-enoyl-[acp] => Hexadecanoyl-[acp]. Hexadecanoyl-[acp] + NAD+ <=> trans-Hexadec-2-enoyl-[acp] + NADH + H+ (R04969, EC 1.3.1.9). Catalysed by enoyl-[acyl-carrier protein] reductase I: EW14_0326. Alternatively: Hexadecanoyl-[acp] + NADP+ <=> trans-Hexadec-2-enoyl-[acp] + NADPH + H+ (R04970, EC 1.3.1.10). Catalysed by enoyl-[acyl-carrier protein] reductase I: EW14_0326.

## Fatty acid biosynthesis, initiation (module M00082, complete in this genome)
1. Acetyl-CoA => Malonyl-CoA. ATP + Acetyl-CoA + HCO3- <=> ADP + Orthophosphate + Malonyl-CoA (R00742, EC 6.4.1.2). Catalysed by acetyl-CoA carboxylase, biotin carboxylase subunit: EW14_0079; acetyl-CoA carboxylase carboxyl transferase subunit alpha: EW14_0580; acetyl-CoA carboxylase carboxyl transferase subunit beta: EW14_0876; acetyl-CoA carboxylase biotin carboxyl carrier protein: EW14_0027.
2. Malonyl-CoA => Malonyl-[acyl-carrier protein]. Malonyl-CoA + Acyl-carrier protein <=> CoA + Malonyl-[acyl-carrier protein] (R01626, EC 2.3.1.39). Catalysed by [acyl-carrier-protein] S-malonyltransferase: EW14_0179.
3. From the substrate of step 1: Acetyl-CoA => Acetyl-[acyl-carrier protein]. Reaction R01624. No gene is listed for this step.
4. Acetyl-[acyl-carrier protein] + Malonyl-[acyl-carrier protein] => Acetoacetyl-[acp]. Reaction R04355 (EW14_1967), as in step 1 of module M00083.
- Alternative to steps 3-4: Acetyl-CoA + Malonyl-[acyl-carrier protein] => Acetoacetyl-[acp]. Acetyl-CoA + Malonyl-[acyl-carrier protein] <=> Acetoacetyl-[acp] + CoA + CO2 (R10707, EC 2.3.1.180). Catalysed by 3-oxoacyl-[acyl-carrier-protein] synthase III: EW14_0178.

## Further reactions
- Hexadecanoic acid => Palmitoyl-CoA. ATP + Hexadecanoic acid + CoA <=> AMP + Palmitoyl-CoA + Diphosphate (R01280, EC 6.2.1.3). Catalysed by long-chain-fatty-acid---CoA ligase: EW14_0440.
- Hexadecanoyl-[acp] => 3-Oxostearoyl-[acp]. Hexadecanoyl-[acp] + Malonyl-[acyl-carrier protein] <=> 3-Oxostearoyl-[acp] + Acyl-carrier protein + CO2 (R07762, EC 2.3.1.179). Catalysed by 3-oxoacyl-[acyl-carrier-protein] synthase II: EW14_1967.
- 3-Oxostearoyl-[acp] => (3R)-3-Hydroxyoctadecanoyl-[acyl-carrier protein]. 3-Oxostearoyl-[acp] + NADPH + H+ <=> (3R)-3-Hydroxyoctadecanoyl-[acyl-carrier protein] + NADP+ (R07763, EC 1.1.1.100). Catalysed by 3-oxoacyl-[acyl-carrier protein] reductase: EW14_0496.
- (3R)-3-Hydroxyoctadecanoyl-[acyl-carrier protein] => (2E)-Octadecenoyl-[acp]. (3R)-3-Hydroxyoctadecanoyl-[acyl-carrier protein] <=> (2E)-Octadecenoyl-[acp] + H2O (R07764, EC 2.3.1.-, 4.2.1.-). Catalysed by 3-hydroxyacyl-[acyl-carrier-protein] dehydratase: EW14_1639.
- (2E)-Octadecenoyl-[acp] => Octadecanoyl-[acyl-carrier protein]. (2E)-Octadecenoyl-[acp] + NADH + H+ <=> Octadecanoyl-[acyl-carrier protein] + NAD+ (R07765, EC 1.3.1.9). Catalysed by enoyl-[acyl-carrier protein] reductase I: EW14_0326.

## Modules complete in this genome
- beta-Oxidation, acyl-CoA synthesis (M00086)
- Fatty acid biosynthesis, initiation (M00082)
- Fatty acid biosynthesis, elongation (M00083)
